One subsystem of Lactobacillus reuteri strain 117w (Tjmoutinho/Lactobacillus), a genome-scale metabolic model of Limosilactobacillus reuteri: 7 reactions and 5 genes.
The model file names no subsystems; reactions are grouped by the subsystem or pathway that their identifiers have in BiGG, VMH, KEGG or MetaCyc, so a group may be only a fragment of its pathway.

- H2O + NAD + 3-Methylsalicylaldehyde <=> NADH + 2 H+ + 3-Methylsalicylate in the cytosol. rxn04723 (EC 1.2.1.-), encoded by 1598_._323_._peg_._1602.
- NAD + (2-Naphthyl)methanol <=> NADH + H+ + 2-Naphthaldehyde in the cytosol. (2-naphthyl)methanol:NAD+ oxidoreductase (EC 1.1.1.1), encoded by 1598_._323_._peg_._1928 or 1598_._323_._peg_._21 or 1598_._323_._peg_._60 or 1598_._323_._peg_._784.
- H2O + NAD + 2-Naphthaldehyde <=> NADH + 2 H+ + 2-Naphthoic acid in the cytosol. rxn04737 (EC 1.2.1.-), encoded by 1598_._323_._peg_._1602.
- H2O + NAD + Salicylaldehyde <=> NADH + 2 H+ + SALC in the cytosol. salicylaldehyde:NAD+ oxidoreductase (EC 1.2.1.-, 1.2.1.65), encoded by 1598_._323_._peg_._1602.
- NAD + 1-Naphthalenemethanol <=> NADH + H+ + 1-Naphthaldehyde in the cytosol. 1-hydroxymethylnaphthalene:NAD+ oxidoreductase (EC 1.1.1.1), encoded by 1598_._323_._peg_._1928 or 1598_._323_._peg_._21 or 1598_._323_._peg_._60 or 1598_._323_._peg_._784.
- H2O + NAD + 1-Naphthaldehyde <=> NADH + 2 H+ + 1-Naphthoic acid in the cytosol. rxn04727 (EC 1.2.1.-), encoded by 1598_._323_._peg_._1602.
- H2O + NAD + 4-Hydroxymethylsalicylaldehyde <=> NADH + 2 H+ + 4-Hydroxymethylsalicylate in the cytosol. rxn04744 (EC 1.2.1.-), encoded by 1598_._323_._peg_._1602.

Genes: 1598_._323_._peg_._1602, 1598_._323_._peg_._1928, 1598_._323_._peg_._21, 1598_._323_._peg_._60, 1598_._323_._peg_._784

Subsystem: Naphthalene degradation